A KEGG organism pathway
Organism: Mycobacterium tuberculosis CTRI-2 (Prokaryotes > Bacteria > Actinomycetota > Mycobacterium)
Genes are placed on KEGG's reference pathway by orthology. The organism may not use every step.

Reaction sequence 1
1) Pyruvate => (S)-2-Acetolactate. (S)-2-Acetolactate + CO2 <=> 2 Pyruvate (R00226, EC 2.2.1.6). Catalysed by acetolactate synthase I/II/III large subunit: ilvB1 (MTCTRI2_3065), ilvB2 (MTCTRI2_3538), ilvX (MTCTRI2_3575); acetolactate synthase I/III small subunit: ilvH (MTCTRI2_3064).
2) (S)-2-Acetolactate <=> 3-Hydroxy-3-methyl-2-oxobutanoic acid (R05071, EC 1.1.1.86). Catalysed by ketol-acid reductoisomerase: ilvC (MTCTRI2_3063).
3) 3-Hydroxy-3-methyl-2-oxobutanoic acid => (R)-2,3-Dihydroxy-3-methylbutanoate. (R)-2,3-Dihydroxy-3-methylbutanoate + NADP+ <=> 3-Hydroxy-3-methyl-2-oxobutanoic acid + NADPH + H+ (R04440, EC 1.1.1.86). Catalysed by ketol-acid reductoisomerase: ilvC.
* Alternative to steps 2-3: (S)-2-Acetolactate => (R)-2,3-Dihydroxy-3-methylbutanoate. (R)-2,3-Dihydroxy-3-methylbutanoate + NADP+ <=> (S)-2-Acetolactate + NADPH + H+ (R04439, EC 1.1.1.86). Catalysed by ketol-acid reductoisomerase: ilvC.
4) (R)-2,3-Dihydroxy-3-methylbutanoate => 3-Methyl-2-oxobutanoic acid. (R)-2,3-Dihydroxy-3-methylbutanoate <=> 3-Methyl-2-oxobutanoic acid + H2O (R04441, EC 4.2.1.9). Catalysed by dihydroxy-acid dehydratase: ilvD (MTCTRI2_0193).
5) 3-Methyl-2-oxobutanoic acid <=> L-Valine. L-Valine + 2-Oxoglutarate <=> 3-Methyl-2-oxobutanoic acid + L-Glutamate (R01214, EC 2.6.1.42). Catalysed by branched-chain amino acid aminotransferase: ilvE (MTCTRI2_2245).
6) New starting compound: 2-Oxobutanoate => (S)-2-Aceto-2-hydroxybutanoate. Pyruvate + 2-Oxobutanoate <=> (S)-2-Aceto-2-hydroxybutanoate + CO2 (R08648, EC 2.2.1.6). Catalysed by acetolactate synthase I/II/III large subunit: ilvB1, ilvB2, ilvX; acetolactate synthase I/III small subunit: ilvH.
7) (S)-2-Aceto-2-hydroxybutanoate <=> (R)-3-Hydroxy-3-methyl-2-oxopentanoate (R05069, EC 1.1.1.86). Catalysed by ketol-acid reductoisomerase: ilvC.
8) (R)-3-Hydroxy-3-methyl-2-oxopentanoate => (R)-2,3-Dihydroxy-3-methylpentanoate. (R)-2,3-Dihydroxy-3-methylpentanoate + NADP+ <=> (R)-3-Hydroxy-3-methyl-2-oxopentanoate + NADPH + H+ (R05068, EC 1.1.1.86). Catalysed by ketol-acid reductoisomerase: ilvC.
9) (R)-2,3-Dihydroxy-3-methylpentanoate => (S)-3-Methyl-2-oxopentanoic acid. (R)-2,3-Dihydroxy-3-methylpentanoate <=> (S)-3-Methyl-2-oxopentanoic acid + H2O (R05070, EC 4.2.1.9). Catalysed by dihydroxy-acid dehydratase: ilvD.
10) (S)-3-Methyl-2-oxopentanoic acid <=> L-Isoleucine. L-Isoleucine + 2-Oxoglutarate <=> (S)-3-Methyl-2-oxopentanoic acid + L-Glutamate (R02199, EC 2.6.1.42). Catalysed by branched-chain amino acid aminotransferase: ilvE.

Reaction sequence 2
1) Oxaloacetate + Acetyl-CoA => Citrate. Citrate + CoA <=> Acetyl-CoA + H2O + Oxaloacetate (R00351, EC 2.3.3.1, 2.3.3.5). Catalysed by citrate synthase: citA (MTCTRI2_0912), gltA (MTCTRI2_0919), gltA1 (MTCTRI2_1162).
2) Citrate => Isocitrate. Citrate <=> cis-Aconitate + H2O (R01325, EC 4.2.1.3). Catalysed by aconitate hydratase: acn (MTCTRI2_1513). Then: Isocitrate <=> cis-Aconitate + H2O (R01900, EC 4.2.1.3). Catalysed by aconitate hydratase: acn. Alternatively: Citrate <=> Isocitrate (R01324, EC 4.2.1.3). Catalysed by aconitate hydratase: acn.
3) Isocitrate => 2-Oxoglutarate. Isocitrate + NADP+ <=> Oxalosuccinate + NADPH + H+ (R01899, EC 1.1.1.42). Catalysed by isocitrate dehydrogenase: icd2 (MTCTRI2_0068), icd1 (MTCTRI2_3412). Then: Oxalosuccinate <=> 2-Oxoglutarate + CO2 (R00268, EC 1.1.1.42). Catalysed by isocitrate dehydrogenase: icd2, icd1. Alternatively: Isocitrate + NADP+ <=> 2-Oxoglutarate + CO2 + NADPH + H+ (R00267, EC 1.1.1.42). Catalysed by isocitrate dehydrogenase: icd2, icd1.

Reaction sequence 3
1) L-Glutamate => N-Acetyl-L-glutamate. Acetyl-CoA + L-Glutamate <=> CoA + N-Acetyl-L-glutamate (R00259, EC 2.3.1.1). Catalysed by amino-acid N-acetyltransferase: MTCTRI2_2800; glutamate N-acetyltransferase / amino-acid N-acetyltransferase: argJ (MTCTRI2_1682); N-acetylglutamate synthase: MTCTRI2_0431.
2) N-Acetyl-L-glutamate => N-Acetyl-L-glutamate 5-phosphate. ATP + N-Acetyl-L-glutamate <=> ADP + N-Acetyl-L-glutamate 5-phosphate (R02649, EC 2.7.2.8). Catalysed by acetylglutamate kinase: argB (MTCTRI2_1683).
3) N-Acetyl-L-glutamate 5-phosphate => N-Acetyl-L-glutamate 5-semialdehyde. N-Acetyl-L-glutamate 5-semialdehyde + Orthophosphate + NADP+ <=> N-Acetyl-L-glutamate 5-phosphate + NADPH + H+ (R03443, EC 1.2.1.38). Catalysed by N-acetyl-gamma-glutamyl-phosphate reductase: argC (MTCTRI2_1681).
4) N-Acetyl-L-glutamate 5-semialdehyde => N-Acetylornithine. N-Acetylornithine + 2-Oxoglutarate <=> N-Acetyl-L-glutamate 5-semialdehyde + L-Glutamate (R02283, EC 2.6.1.11). Catalysed by acetylornithine/N-succinyldiaminopimelate aminotransferase: argD (MTCTRI2_1684).
5) N-Acetylornithine => L-Ornithine. N-Acetylornithine + L-Glutamate <=> L-Ornithine + N-Acetyl-L-glutamate (R02282, EC 2.3.1.35). Catalysed by glutamate N-acetyltransferase / amino-acid N-acetyltransferase: argJ.

Reaction sequence 4
1) 3-Methyl-2-oxobutanoic acid + Acetyl-CoA => alpha-Isopropylmalate. alpha-Isopropylmalate + CoA <=> Acetyl-CoA + 3-Methyl-2-oxobutanoic acid + H2O (R01213, EC 2.3.3.13). Catalysed by 2-isopropylmalate synthase: leuA (MTCTRI2_3781).
2) alpha-Isopropylmalate => (2R,3S)-3-Isopropylmalate. alpha-Isopropylmalate <=> 2-Isopropylmaleate + H2O (R03968, EC 4.2.1.33). Catalysed by 3-isopropylmalate/(R)-2-methylmalate dehydratase large subunit: leuC (MTCTRI2_3047); 3-isopropylmalate/(R)-2-methylmalate dehydratase small subunit: leuD (MTCTRI2_3046). Then: (2R,3S)-3-Isopropylmalate <=> 2-Isopropylmaleate + H2O (R04001, EC 4.2.1.33). Catalysed by 3-isopropylmalate/(R)-2-methylmalate dehydratase large subunit: leuC; 3-isopropylmalate/(R)-2-methylmalate dehydratase small subunit: leuD.
3) (2R,3S)-3-Isopropylmalate => 4-Methyl-2-oxopentanoate. (2R,3S)-3-Isopropylmalate + NAD+ <=> (2S)-2-Isopropyl-3-oxosuccinate + NADH + H+ (R04426, EC 1.1.1.85). Catalysed by 3-isopropylmalate dehydrogenase: leuB (MTCTRI2_3056). Then: 4-Methyl-2-oxopentanoate + CO2 <=> (2S)-2-Isopropyl-3-oxosuccinate (R01652). Non-enzymatic.

Reaction sequence 5 (genes listed for only part of it)
1) Pyruvate => (R)-2-Methylmalate. Reaction R07399. No gene is listed for this step.
2) (R)-2-Methylmalate => 2-Methylmaleate. (R)-2-Methylmalate <=> 2-Methylmaleate + H2O (R03896, EC 4.2.1.35). Catalysed by 3-isopropylmalate/(R)-2-methylmalate dehydratase large subunit: leuC; 3-isopropylmalate/(R)-2-methylmalate dehydratase small subunit: leuD.
3) 2-Methylmaleate => D-erythro-3-Methylmalate. 2-Methylmaleate + H2O <=> D-erythro-3-Methylmalate (R03898, EC 4.2.1.35). Catalysed by 3-isopropylmalate/(R)-2-methylmalate dehydratase large subunit: leuC; 3-isopropylmalate/(R)-2-methylmalate dehydratase small subunit: leuD.
4) D-erythro-3-Methylmalate => 2-Oxobutanoate. 2-Oxobutanoate + CO2 + NADH + H+ <=> D-erythro-3-Methylmalate + NAD+ (R00994, EC 1.1.1.85). Catalysed by 3-isopropylmalate dehydrogenase: leuB.

Further reactions
* L-Aspartate => 4-Phospho-L-aspartate. ATP + L-Aspartate <=> ADP + 4-Phospho-L-aspartate (R00480, EC 2.7.2.4). Catalysed by aspartate kinase: ask (MTCTRI2_3780).
* 4-Phospho-L-aspartate => L-Aspartate 4-semialdehyde. L-Aspartate 4-semialdehyde + Orthophosphate + NADP+ <=> 4-Phospho-L-aspartate + NADPH + H+ (R02291, EC 1.2.1.11). Catalysed by aspartate-semialdehyde dehydrogenase: asd (MTCTRI2_3779).
* 2-Oxoglutarate <=> L-Glutamate. L-Alanine + 2-Oxoglutarate <=> Pyruvate + L-Glutamate (R00258, EC 2.6.1.2). Catalysed by alanine-synthesizing transaminase: aspC (MTCTRI2_0344).
* 2-Oxoglutarate => Succinyl-CoA. 2 Reduced ferredoxin + Succinyl-CoA + CO2 + 2 H+ <=> 2 Oxidized ferredoxin + 2-Oxoglutarate + CoA (R01197, EC 1.2.7.11, 1.2.7.3). Catalysed by 2-oxoglutarate/2-oxoacid ferredoxin oxidoreductase subunit alpha: MTCTRI2_2500; 2-oxoglutarate/2-oxoacid ferredoxin oxidoreductase subunit beta: MTCTRI2_2499.
* 2-Oxoglutarate => Succinyl-CoA. 2-Oxoglutarate + CoA + NAD+ <=> Succinyl-CoA + CO2 + NADH + H+ (R08549, EC 1.2.1.105). Catalysed by dihydrolipoyl dehydrogenase: lpd (MTCTRI2_0466); multifunctional 2-oxoglutarate metabolism enzyme: kgd (MTCTRI2_1279).
* 2-Oxoadipate => Glutaryl-CoA. 2-Oxoadipate + CoA + NAD+ <=> Glutaryl-CoA + CO2 + NADH + H+ (R01933, EC 1.2.1.-). Catalysed by dihydrolipoyl dehydrogenase: lpd.
* Pyruvate => Acetyl-CoA. Pyruvate + CoA + NAD+ <=> Acetyl-CoA + CO2 + NADH + H+ (R00209, EC 1.2.1.104). Catalysed by pyruvate dehydrogenase E1 component: aceE (MTCTRI2_2277); dihydrolipoyl dehydrogenase: lpd; pyruvate dehydrogenase E2 component (dihydrolipoyllysine-residue acetyltransferase): dlaT (MTCTRI2_2250).
* Pyruvate => Acetyl-CoA. 2 Reduced ferredoxin + Acetyl-CoA + CO2 + 2 H+ <=> 2 Oxidized ferredoxin + Pyruvate + CoA (R01196, EC 1.2.7.11). Catalysed by 2-oxoglutarate/2-oxoacid ferredoxin oxidoreductase subunit alpha: MTCTRI2_2500; 2-oxoglutarate/2-oxoacid ferredoxin oxidoreductase subunit beta: MTCTRI2_2499.
* 3-Methyl-2-oxobutanoic acid => 2-Methylpropanoyl-CoA. 3-Methyl-2-oxobutanoic acid + CoA + NAD+ <=> 2-Methylpropanoyl-CoA + CO2 + NADH + H+ (R01210, EC 1.2.1.25). Catalysed by 2-oxoisovalerate dehydrogenase E1 component subunit alpha: pdhA (MTCTRI2_2543); 2-oxoisovalerate dehydrogenase E1 component subunit beta: pdhB (MTCTRI2_2542); dihydrolipoyl dehydrogenase: lpd; 2-oxoisovalerate dehydrogenase E2 component (dihydrolipoyl transacylase): pdhC (MTCTRI2_2541).
* 2-Oxobutanoate <=> (S)-2-Aminobutanoate. (S)-2-Aminobutanoate + 2-Oxoglutarate <=> 2-Oxobutanoate + L-Glutamate (R10991, EC 2.6.1.42). Catalysed by branched-chain amino acid aminotransferase: ilvE.
* (S)-3-Methyl-2-oxopentanoic acid => (S)-2-Methylbutanoyl-CoA. (S)-3-Methyl-2-oxopentanoic acid + CoA + NAD+ <=> (S)-2-Methylbutanoyl-CoA + CO2 + NADH + H+ (R03171, EC 1.2.1.25). Catalysed by 2-oxoisovalerate dehydrogenase E1 component subunit alpha: pdhA; 2-oxoisovalerate dehydrogenase E1 component subunit beta: pdhB; dihydrolipoyl dehydrogenase: lpd; 2-oxoisovalerate dehydrogenase E2 component (dihydrolipoyl transacylase): pdhC.
* alpha-Isopropylmalate => (2R,3S)-3-Isopropylmalate. (2R,3S)-3-Isopropylmalate <=> alpha-Isopropylmalate (R10170, EC 4.2.1.33). Catalysed by 3-isopropylmalate/(R)-2-methylmalate dehydratase large subunit: leuC; 3-isopropylmalate/(R)-2-methylmalate dehydratase small subunit: leuD.
* (2R,3S)-3-Isopropylmalate => 4-Methyl-2-oxopentanoate. (2R,3S)-3-Isopropylmalate + NAD+ <=> 4-Methyl-2-oxopentanoate + CO2 + NADH + H+ (R10052, EC 1.1.1.85). Catalysed by 3-isopropylmalate dehydrogenase: leuB.
* 4-Methyl-2-oxopentanoate <=> L-Leucine. L-Leucine + 2-Oxoglutarate <=> 4-Methyl-2-oxopentanoate + L-Glutamate (R01090, EC 2.6.1.42). Catalysed by branched-chain amino acid aminotransferase: ilvE.
* 4-Methyl-2-oxopentanoate => 3-Methylbutanoyl-CoA. 4-Methyl-2-oxopentanoate + CoA + NAD+ <=> 3-Methylbutanoyl-CoA + CO2 + NADH + H+ (R01651, EC 1.2.1.25). Catalysed by 2-oxoisovalerate dehydrogenase E1 component subunit alpha: pdhA; 2-oxoisovalerate dehydrogenase E1 component subunit beta: pdhB; dihydrolipoyl dehydrogenase: lpd; 2-oxoisovalerate dehydrogenase E2 component (dihydrolipoyl transacylase): pdhC.
* 2-(2'-Methylthio)ethylmalic acid <=> 3-(2'-Methylthio)ethylmalic acid (R08620, EC 4.2.1.170). Catalysed by 3-isopropylmalate/(R)-2-methylmalate dehydratase large subunit: leuC.
* Links 2-Oxo-5-methylthiopentanoic acid and Homomethionine. 2-Oxo-5-methylthiopentanoic acid + L-Amino acid <=> Homomethionine + 2-Oxo acid (R08622, EC 2.6.1.-). Catalysed by branched-chain amino acid aminotransferase: ilvE.
* 2-(3'-Methylthio)propylmalic acid <=> 3-(3'-Methylthio)propylmalic acid (R08624, EC 4.2.1.170). Catalysed by 3-isopropylmalate/(R)-2-methylmalate dehydratase large subunit: leuC.
* Links 2-Oxo-6-methylthiohexanoic acid and Dihomomethionine. 2-Oxo-6-methylthiohexanoic acid + L-Amino acid <=> Dihomomethionine + 2-Oxo acid (R08626, EC 2.6.1.-). Catalysed by branched-chain amino acid aminotransferase: ilvE.
* 2-(4'-Methylthio)butylmalic acid <=> 3-(4'-Methylthio)butylmalic acid (R08628, EC 4.2.1.170). Catalysed by 3-isopropylmalate/(R)-2-methylmalate dehydratase large subunit: leuC.
* 2-(5'-Methylthio)pentylmalic acid <=> 3-(5'-Methylthio)pentylmalic acid (R08634, EC 4.2.1.170). Catalysed by 3-isopropylmalate/(R)-2-methylmalate dehydratase large subunit: leuC.
* 2-(6'-Methylthio)hexylmalic acid <=> 3-(6'-Methylthio)hexylmalic acid (R08641, EC 4.2.1.170). Catalysed by 3-isopropylmalate/(R)-2-methylmalate dehydratase large subunit: leuC.
* 2-(7'-Methylthio)heptylmalic acid <=> 3-(7'-Methylthio)heptylmalic acid (R08645, EC 4.2.1.170). Catalysed by 3-isopropylmalate/(R)-2-methylmalate dehydratase large subunit: leuC.

This pathway is 2-Oxocarboxylic acid metabolism - Mycobacterium tuberculosis CTRI-2.
KEGG pathway mto01210
Class: Pathway map

2-Oxocarboxylic acids, also called 2-oxo acids and alpha-keto acids, are the most elementary set of metabolites that includes pyruvate (2-oxopropanoate), 2-oxobutanoate, oxaloacetate (2-oxosuccinate) and 2-oxoglutarate. This diagram illustrates the architecture of chain extension and modification reaction modules for 2-oxocarboxylic acids. The chain extension module RM001 is a tricarboxylic pathway where acetyl-CoA derived carbon is used to extend the chain length by one. The chain modification modules RM002 (including RM032) and RM033, together with a reductive amination step (RC00006 or RC00036), generate basic and branched-chain amino acids, respectively. The modification module RM030 is used in the biosynthesis of glucosinolates, a class of plant secondary metabolites, for conversion to oxime followed by addition of thio-glucose moiety. Furthermore, the chain extension from 2-oxoadipate to 2-oxosuberate is followed by coenzyme B biosynthesis in methonogenic archaea.

Modules complete in this genome
* Valine/isoleucine biosynthesis, pyruvate => valine / 2-oxobutanoate => isoleucine (M00019)
* Ornithine biosynthesis, glutamate => ornithine (M00028)
* Citrate cycle, first carbon oxidation, oxaloacetate => 2-oxoglutarate (M00010)
* Citrate cycle, second carbon oxidation, 2-oxoglutarate => oxaloacetate (M00011)
* Leucine biosynthesis, 2-oxoisovalerate => 2-oxoisocaproate (M00432)
* Pyruvate oxidation, pyruvate => acetyl-CoA (M00307)

Related pathways
* Citrate cycle (TCA cycle); Arginine biosynthesis; Alanine, aspartate and glutamate metabolism; Glycine, serine and threonine metabolism; Cysteine and methionine metabolism; Valine, leucine and isoleucine biosynthesis; Lysine biosynthesis; Lysine degradation; Pyruvate metabolism; Propanoate metabolism; Methane metabolism
